Peptide metabolism in Helicobacter pylori NQ4110
Subsystem of AGORA2 Helicobacter pylori NQ4110, a genome-scale metabolic model of Helicobacter pylori NQ4110, version 2.01. It holds 18 reactions and 2 genes.
Reactions are grouped by the subsystem they have in other AGORA2 strains.

1. Hydrolysis of L-alanyl-L-aspartate (ALAASP1c), EC 3.4.11.23
   L-alanyl-L-aspartate + H2O <=> L-alanine + L-aspartate  (cytoplasm)
   Genes: AYS32_RS06525 or AYS32_RS03390

2. Hydrolysis of L-alanyl-L-glutamine (ALAGLN1c), EC 3.4.11.23
   L-alanyl-L-glutamine + H2O <=> L-alanine + L-glutamine  (cytoplasm)
   Genes: AYS32_RS06525 or AYS32_RS03390

3. Hydrolysis of L-alanyl-L-glutamate (ALAGLU1c), EC 3.4.11.23
   L-alanyl-L-glutamate + H2O <=> L-alanine + L-glutamate  (cytoplasm)
   Genes: AYS32_RS06525 or AYS32_RS03390

4. Hydrolysis of L-alanylglycine (ALAGLY1c), EC 3.4.11.23
   L-alanylglycine + H2O <=> L-alanine + Glycine  (cytoplasm)
   Genes: AYS32_RS06525 or AYS32_RS03390

5. Hydrolysis of L-alanyl-L-histidine (ALAHIS1c), EC 3.4.11.23
   L-alanyl-L-histidine + H2O <=> L-alanine + L-histidine  (cytoplasm)
   Genes: AYS32_RS06525 or AYS32_RS03390

6. Hydrolysis of L-alanyl-L-leucine (ALALEU1c), EC 3.4.11.23
   L-alanyl-L-leucine + H2O <=> L-alanine + L-leucine  (cytoplasm)
   Genes: AYS32_RS06525 or AYS32_RS03390

7. Hydrolysis of L-alanyl-L-threonine (ALATHR1c), EC 3.4.11.23
   L-alanyl-L-threonine + H2O <=> L-alanine + L-threonine  (cytoplasm)
   Genes: AYS32_RS06525 or AYS32_RS03390

8. Hydrolysis of L-methionyl-L-alanine (METALA1c), EC 3.4.11.23
   H2O + L-methionyl-L-alanine <=> L-alanine + L-methionine  (cytoplasm)
   Genes: AYS32_RS06525 or AYS32_RS03390

9. Hydrolysis of Glycyl-L-methionine (GLYMET1c), EC 3.4.11.23
   Glycyl-L-methionine + H2O <=> Glycine + L-methionine  (cytoplasm)
   Genes: AYS32_RS06525 or AYS32_RS03390

10. Hydrolysis of Glycyl-L-asparagine (GLYASN1c), EC 3.4.11.23
   Glycyl-L-asparagine + H2O <=> L-asparagine + Glycine  (cytoplasm)
   Genes: AYS32_RS06525 or AYS32_RS03390

11. Hydrolysis of Glycyl-L-aspartate (GLYASP1c), EC 3.4.11.23
   Glycyl-L-aspartate + H2O <=> L-aspartate + Glycine  (cytoplasm)
   Genes: AYS32_RS06525 or AYS32_RS03390

12. Hydrolysis of Glycyl-L-glutamine (GLYGLN1c), EC 3.4.11.23
   Glycyl-L-glutamine + H2O <=> L-glutamine + Glycine  (cytoplasm)
   Genes: AYS32_RS06525 or AYS32_RS03390

13. Hydrolysis of Glycyl-L-glutamate (GLYGLU1c), EC 3.4.11.23
   Glycyl-L-glutamate + H2O <=> L-glutamate + Glycine  (cytoplasm)
   Genes: AYS32_RS06525 or AYS32_RS03390

14. Hydrolysis of Glycylleucine (GLYLEUHYDROc), EC 3.4.11.2
   Glycylleucine + H2O <=> Glycine + L-leucine  (cytoplasm)
   Genes: AYS32_RS06525 or AYS32_RS03390

15. Hydrolysis of Glycylphenylalanine (GLYPHEHYc), EC 3.4.11.2
   Glycylphenylalanine + H2O <=> Glycine + L-phenylalanine  (cytoplasm)
   Genes: AYS32_RS06525 or AYS32_RS03390

16. Hydrolysis of Prolylglycine (GLYPROPRO1c), EC 3.4.13.18
   Glycylproline + H2O <=> Glycine + L-proline  (cytoplasm)
   Genes: AYS32_RS06525 or AYS32_RS03390

17. Hydrolysis of Glycyl-L-tyrosine (GLYTYR1c), EC 3.4.11.23
   Glycyl-L-tyrosine + H2O <=> Glycine + L-tyrosine  (cytoplasm)
   Genes: AYS32_RS06525 or AYS32_RS03390

18. Gly-Cys aminopeptidase (AMPTASEGC)
   Gly-Cys + H2O => L-cysteine + Glycine  (cytoplasm)
   Genes: AYS32_RS06525 or AYS32_RS03390

Genes: AYS32_RS06525, AYS32_RS03390